Automatically generated from KEGG database (eljungqvist/eciGEL): Polyketide sugar unit biosynthesis
Organism: an organism or community that the file does not name
12 reactions and 6 genes.

- 2-Oxoglutarate + dTDP-3-amino-3,6-dideoxy-D-glucose => L-Glutamate + 3,6-Dideoxy-3-oxo-dTDP-D-glucose in the cytosol. dTDP-3-amino-3,6-dideoxy-alpha-D-glucopyranose:2-oxoglutarate aminotransferase (EC 2.6.1.89), encoded by IB49_08005. Included by getKEGGModelForOrganism (using HMMs)
- 2-Oxoglutarate + dTDP-3-amino-3,4,6-trideoxy-D-glucose => L-Glutamate + dTDP-3-oxo-4,6-dideoxy-D-glucose in the cytosol. dTDP-3-amino-3,4,6-trideoxy-D-glucose:2-oxoglutarate aminotransferase (EC 2.6.1.106), encoded by IB49_08005. Included by getKEGGModelForOrganism (using HMMs)
- NAD+ + dTDP-D-glucuronate => NADH + CO2 + H+ + dTDP-4-oxo-alpha-D-xylose in the cytosol. dTDP-D-glucuronate:NAD+ oxidoreductase (decarboxylating) (EC 1.1.1.-), encoded by IB49_05285. Included by getKEGGModelForOrganism (using HMMs)
- NADP+ + dTDP-4-oxo-2-deoxy-beta-L-xylose => NADPH + H+ + dTDP-4-oxo-2-deoxy-alpha-D-pentos-2-ene in the cytosol. dTDP-4-oxo-2-deoxy-beta-L-xylose:NADP+ oxidoreductase (EC 1.1.1.-), encoded by IB49_01780. Included by getKEGGModelForOrganism (using HMMs)
- NADP+ + dTDP-6-deoxy-beta-L-talose => NADPH + H+ + dTDP-4-dehydro-beta-L-rhamnose in the cytosol. dTDP-6-deoxy-L-talose:NADP+ 4-oxidoreductase (EC 1.1.1.134, 1.1.1.344), encoded by IB49_17995. Included by getKEGGModelForOrganism (using HMMs)
- NADPH + H+ + dTDP-4-dehydro-beta-L-rhamnose => NADP+ + dTDP-6-deoxy-beta-L-talose in the cytosol. dTDP-6-deoxy-L-talose:NADP+ 4-oxidoreductase (reversible) (EC 1.1.1.134, 1.1.1.344), encoded by IB49_17995. Included by getKEGGModelForOrganism (using HMMs)
- dTDP-6-deoxy-beta-L-talose => dTDP-L-rhamnose in the cytosol. dTDP-6-deoxy-beta-L-talose 4-epimerase (EC 5.1.3.25), encoded by IB49_09140. Included by getKEGGModelForOrganism (using HMMs)
- dTDP-L-rhamnose => dTDP-6-deoxy-beta-L-talose in the cytosol. dTDP-6-deoxy-beta-L-talose 4-epimerase (reversible) (EC 5.1.3.25), encoded by IB49_09140. Included by getKEGGModelForOrganism (using HMMs)
- NADPH + H+ + dTDP-3,4-dioxo-2,6-dideoxy-D-glucose => NADP+ + dTDP-4-oxo-2,6-dideoxy-D-glucose in the cytosol. dTDP-4-oxo-2,6-dideoxy-D-glucose:NADP+ 3-oxidoreductase (EC 1.1.1.384), encoded by IB49_01385. Included by getKEGGModelForOrganism (using HMMs)
- NADP+ + dTDP-4-oxo-2,6-dideoxy-D-glucose => NADPH + H+ + dTDP-3,4-dioxo-2,6-dideoxy-D-glucose in the cytosol. dTDP-4-oxo-2,6-dideoxy-D-glucose:NADP+ 3-oxidoreductase (reversible) (EC 1.1.1.384), encoded by IB49_01385. Included by getKEGGModelForOrganism (using HMMs)
- NADPH + H+ + dTDP-3,4-dioxo-2,6-dideoxy-D-glucose => NADP+ + dTDP-4-oxo-2,6-dideoxy-D-allose in the cytosol. dTDP-4-oxo-2,6-dideoxy-D-allose:NADP+ 3-oxidoreductase (EC 1.1.1.-), encoded by IB49_01780. Included by getKEGGModelForOrganism (using HMMs)
- NADP+ + dTDP-4-oxo-2,6-dideoxy-D-allose => NADPH + H+ + dTDP-3,4-dioxo-2,6-dideoxy-D-glucose in the cytosol. dTDP-4-oxo-2,6-dideoxy-D-allose:NADP+ 3-oxidoreductase (reversible) (EC 1.1.1.-), encoded by IB49_01780. Included by getKEGGModelForOrganism (using HMMs)

Genes: IB49_17995, IB49_01385, IB49_08005, IB49_09140, IB49_01780, IB49_05285